One subsystem of Oscillatoria-nigro-viridis (paromita98/RECONSTRUCTION-OF-GENOME-SCALE-METABOLIC-MODEL), a genome-scale metabolic model of an organism or community that the file does not name: 4 reactions and 3 genes.

reaction | equation | compartment | EC | gene rule | PMID
5-Methylthio-5-deoxy-D-ribose-1-phosphate ketol-isomerase | methylthioribose-1-phosphate <-> methylthioribulose-1-phosphate | cytosol | 5.3.1.23 | NC_019729_1_1011361_1010303 | -
O3-acetyl-L-serine:thiosulfate 2-amino-2-carboxyethyltransferase (reducing, L-cysteine-forming) | O-Acetyl-L-serine + H2S2O3 + trdrd -> H+ + Acetate + Sulfite + L-Cysteine + trdox | cytosol | 2.5.1.47 | NC_019729_1_3553033_3553962 or NC_019729_1_5587316_5586384 | -
S-methyl-5-thioribose-1-phosphate isomerase | 5-Deoxyribose-1-phosphate <-> 5-deoxy-D-ribulose-1-phosphate-c0 | cytosol | 5.3.1.23 | NC_019729_1_1011361_1010303 | -
5-deoxyribulose-1-phosphate aldolase | 5-deoxy-D-ribulose-1-phosphate-c0 <-> Acetaldehyde + Glycerone-phosphate | cytosol | 4.1.2.62 | - | -

Subsystem: S-methyl-5-thio-alpha-D-ribose 1-phosphate degradation III